A KEGG organism pathway
Organism: Coxiella endosymbiont of Amblyomma sculptum (Prokaryotes > Bacteria > other Gammaproteobacteria > Coxiella)
Projected from a reference pathway through KEGG orthologs, so not all of it need apply to this organism.

## Genes
* EGQ50_00600: ribonuclease III [K03685; EC 3.1.26.3]
* EGQ50_02675: oligoribonuclease [K13288; EC 3.1.-.-]

This pathway is Ribosome biogenesis in eukaryotes - Coxiella endosymbiont of Amblyomma sculptum.
KEGG pathway cend03008
Class: Genetic Information Processing > Translation

Ribosomes are the cellular factories responsible for making proteins. In eukaryotes, ribosome biogenesis involves the production and correct assembly of four rRNAs and about 80 ribosomal proteins. It requires hundreds of factors not present in the mature particle. In the absence of these proteins, ribosome biogenesis is stalled and cell growth is terminated even under optimal growth conditions. The primary pre-rRNA transcript is assembled into the 90S pre-ribosome, which contains both 40S and 60S assembly factors. Within this complex, the pre-rRNA is cleaved. pre-60S ribosomes are subjected to several sequential processing steps in the nucleoplasm involving numerous assembly intermediates before it is exported to the cytoplasm and matured into the 60S ribosomal subunit. The pre-40S ribosome is matured to the small ribosomal subunit in the cytoplasm by cleavage.
